Lreu_final_refined (Lactobacillus_reuteri_MM41A_GEM): Threonine and Lysine Metabolism
Organism: Limosilactobacillus reuteri
16 reactions and 25 genes.
The model file names no subsystems; reactions are grouped by the subsystem or pathway that their identifiers have in BiGG, VMH, KEGG or MetaCyc, so a group may be only a fragment of its pathway.

1. Aspartate kinase (ASPK), EC 2.7.2.4
   L-Aspartate + ATP <-> 4-Phospho-L-aspartate + ADP  (cytosol)
   Genes: lp_0979_missing or MBLCLPDI_00693

2. Aspartate-semialdehyde dehydrogenase (ASAD), EC 1.2.1.11
   L-Aspartate 4-semialdehyde + NADP+ + Phosphate <-> 4-Phospho-L-aspartate + H+ + NADPH  (cytosol)
   Genes: MBLCLPDI_00700 or lp_1346_missing

3. L-allo-threonine dehydrogenase (ATHRDHr), EC 1.1.1.381
   L-Allo-threonine + NADP+ <-> L-2-Amino-3-oxobutanoate + H+ + NADPH  (cytosol)
   Genes: MBLCLPDI_00742

4. L-2-amino-3-oxobutanoate decarboxylation (spontaneous) (AOBUTDs), EC 1.1.1.381
   L-2-Amino-3-oxobutanoate + H+ -> Aminoacetone + CO2  (cytosol)

5. Aminopropanol dehydrogenase reversible (APPLDHr), EC 1.1.1.75, 2.3.1.37
   Aminoacetone + H+ + NADH <-> 1-Aminopropan-2-ol + NAD+  (cytosol)
   Genes: MBLCLPDI_02000

6. Homoserine dehydrogenase (NADPH) (HSDy), EC 1.1.1.3
   L-Homoserine + NADP+ <-> L-Aspartate 4-semialdehyde + H+ + NADPH  (cytosol)
   Genes: LLMG_RS06750_missing

7. Dihydrodipicolinate synthase (DHDPS)
   L-Aspartate 4-semialdehyde + Pyruvate -> 2,3-Dihydrodipicolinate + 2 H2O + H+  (cytosol)
   Genes: MBLCLPDI_00697 or lp_2685_missing

8. Dihydrodipicolinate reductase (NADPH) (DHDPRy), EC 1.3.1.26
   2,3-Dihydrodipicolinate + H+ + NADPH -> NADP+ + 2,3,4,5-Tetrahydrodipicolinate  (cytosol)
   Genes: MBLCLPDI_00698

9. tetrahydropicolinate succinylase (THDPS), EC 2.3.1.117
   H2O + Succinyl-CoA + 2,3,4,5-Tetrahydrodipicolinate -> CoA + N-Succinyl-2-L-amino-6-oxoheptanedioate  (cytosol)
   Genes: MBLCLPDI_00695

10. Succinyldiaminopimelate transaminase (SDPTA), EC 2.6.1.17
   2-Oxoglutarate + N-Succinyl-LL-2,6-diaminoheptanedioate <-> L-Glutamate + N-Succinyl-2-L-amino-6-oxoheptanedioate  (cytosol)
   Genes: (b2662_missing or MBLCLPDI_00215 or b3359_missing or b1748_missing or b0907_missing) or MBLCLPDI_00378

11. succinyl-diaminopimelate desuccinylase (SDPDS), EC 3.5.1.18
   H2O + N-Succinyl-LL-2,6-diaminoheptanedioate -> LL-2,6-Diaminoheptanedioate + Succinate  (cytosol)
   Genes: (MBLCLPDI_00206 or MBLCLPDI_00408) or (MBLCLPDI_00408 or lp_1923_missing)

12. diaminopimelate epimerase (DAPE), EC 5.1.1.7
   LL-2,6-Diaminoheptanedioate <-> Meso-2,6-Diaminoheptanedioate  (cytosol)
   Genes: MBLCLPDI_00692

13. Diaminopimelate decarboxylase (DAPDC), EC 4.1.1.20
   Meso-2,6-Diaminoheptanedioate + H+ -> CO2 + L-Lysine  (cytosol)
   Genes: MBLCLPDI_00694

14. lysine decarboxylase (LYSDC), EC 4.1.1.18
   H+ + L-Lysine -> 1,5-Diaminopentane + CO2  (cytosol)
   Genes: MBLCLPDI_01544

15. Threonine aldolase (THRA), EC 4.1.2.48, 4.1.2.5
   L-Threonine -> Acetaldehyde + Glycine  (cytosol)
   Genes: MBLCLPDI_00504 or b0870_missing

16. L-allo-Threonine Aldolase (THRA2)
   L-Allo-threonine -> Acetaldehyde + Glycine  (cytosol)
   Genes: MBLCLPDI_00504 or b0870_missing